One subsystem of AGORA2 Escherichia coli MS 45 1, a genome-scale metabolic model of Escherichia coli MS 45 1, version 2.01: 4 reactions and 13 genes.

reaction | equation | compartment | EC | gene rule | PMID
Retinol Dehydrogenase (All-Trans) | NAD+ + All-trans-Retinol ⇌ H+ + NADH + All-trans-Retinal | cytosol | 1.1.1.1, 1.1.1.105 | HMPREF9531_RS21390 or HMPREF9531_RS16125 or HMPREF9531_RS11660 or WP_000737369.1 or WP_001528388.1 or HMPREF9531_RS17325 or HMPREF9531_RS21540 or HMPREF9531_RS05110 or WP_000234746.1 | -
Retinol Isomerase (11-Cis) | All-trans-Retinol ⇌ 11-cis-retinol | cytosol | 5.2.1.7 | WP_001216325.1 | -
Long-Chain-Alcohol O-Fatty-Acyltransferase | Palmitoyl-CoA (n-C16:0CoA) + 11-cis-retinol ⇌ 11-Cis-Retinyl-Palmitate + CoA | cytosol | 2.3.1.75, 2.3.1.76, 2.3.1.135 | HMPREF9531_RS10775 or WP_000584522.1 or WP_000086709.1 | -
Acyl-CoA:retinol O-acyltransferase | Acyl coenzyme A + All-trans-Retinol ⇌ Retinyl Ester + CoA + H+ | cytosol | - | HMPREF9531_RS10775 or WP_000584522.1 or WP_000086709.1 | -

Genes: HMPREF9531_RS10775, WP_000584522.1, WP_000086709.1, HMPREF9531_RS21390, HMPREF9531_RS16125, HMPREF9531_RS11660, WP_000737369.1, WP_001528388.1, HMPREF9531_RS17325, HMPREF9531_RS21540, HMPREF9531_RS05110, WP_000234746.1, WP_001216325.1

Subsystem: Vitamin A metabolism